One carbon pool by folate in an organism or community that the file does not name
Subsystem of SRR9222310.asm1 (Gibbons-Lab/2021_microbiome_course_data), a genome-scale metabolic model of an organism or community that the file does not name. It holds 3 reactions and 2 genes.
The model file names no subsystems; reactions are grouped by the subsystem or pathway that their identifiers have in BiGG, VMH, KEGG or MetaCyc, so a group may be only a fragment of its pathway.

reaction | equation | compartment | EC | gene rule | PMID
DHFR2i: Dihydrofolate reductase (NAD+) | 7,8-Dihydrofolate + H+ + NADH → NAD+ + 5,6,7,8-Tetrahydrofolate | cytosol | 1.5.1.3 | k141_68_197 | -
GCCb: Glycine cleavage complex | S Aminomethyldihydrolipoylprotein CH6NS2X + 5,6,7,8-Tetrahydrofolate → Dihydrolipolprotein H2S2X + 5,10-Methylenetetrahydrofolate + Ammonium | cytosol | 2.1.2.10 | - | -
FGFT_1 | N1-(5-Phospho-D-ribosyl)glycinamide + H2O + 5,10-Methenyltetrahydrofolate → N2-Formyl-N1-(5-phospho-D-ribosyl)glycinamide + 2 H+ + 5,6,7,8-Tetrahydrofolate | cytosol | - | k141_10_13 | -